Cardiolipin Biosynthesis CL(16:1(9Z)/22:5(4Z,7Z,10Z,13Z,16Z)/22:5(7Z,10Z,13Z,16Z,19Z)/14:0) (SMP0288864)

Organism: Mus musculus
Category: Metabolite Pathway / Metabolic

Summary
Cardiolipin (CL) is an important component of the inner mitochondrial membrane where it constitutes about 20% of the total lipid composition. It is essential for the optimal function of numerous enzymes that are involved in mitochondrial energy metabolism (Wikipedia). Cardiolipin biosynthesis occurs mainly in the mitochondria, but there also exists an alternative synthesis route for CDP-diacylglycerol that takes place in the endoplasmic reticulum. This second route may supplement this pathway. All membrane-localized enzymes are coloured dark green in the image. First, dihydroxyacetone phosphate (or glycerone phosphate) from glycolysis is used by the cytosolic enzyme glycerol-3-phosphate dehydrogenase [NAD(+)] to synthesize sn-glycerol 3-phosphate. Second, the mitochondrial outer membrane enzyme glycerol-3-phosphate acyltransferase esterifies an acyl-group to the sn-1 position of sn-glycerol 3-phosphate to form 1-acyl-sn-glycerol 3-phosphate (lysophosphatidic acid or LPA). Third, the enzyme 1-acyl-sn-glycerol-3-phosphate acyltransferase converts LPA into phosphatidic acid (PA or 1,2-diacyl-sn-glycerol 3-phosphate) by esterifying an acyl-group to the sn-2 position of the glycerol backbone. PA is then transferred to the inner mitochondrial membrane to continue cardiolipin synthesis. Fourth, magnesium-dependent phosphatidate cytidylyltransferase catalyzes the conversion of PA into CDP-diacylglycerol. Fifth, CDP-diacylglycerol--glycerol-3-phosphate 3-phosphatidyltransferase synthesizes phosphatidylglycerophosphate (PGP). Sixth, phosphatidylglycerophosphatase and protein-tyrosine phosphatase dephosphorylates PGP to form phosphatidylglycerol (PG). Last, cardiolipin synthase catalyzes the synthesis of cardiolipin by transferring a phosphatidyl group from a second CDP-diacylglycerol to PG. It requires a divalent metal cation cofactor.

References
PMID 3027100, PMID 3755721, PMID 3015943, PMID 1721057, PMID 16682971, PMID 16141072